AGORA2 Streptococcus mutans TCI 96: Aminosugar metabolism
Organism: Streptococcus mutans TCI 96
14 reactions and 22 genes.

1. N-Acetylglucosamine Kinase, EC 2.7.1.59
   N-acetyl-D-glucosamine + ATP -> N-acetyl-D-glucosamine 6-phosphate(2-) + ADP + H+  (cytosol)

2. Phosphoacetylglucosamine Mutase, EC 5.4.2.3
   N-acetyl-D-glucosamine 6-phosphate(2-) <-> N-Acetyl-D-glucosamine 1-phosphate  (cytosol)
   Genes: I6L88_RS03340 [WP_002279978.1] or K5M_RS0105315

3. UDP-N-Acetylglucosamine Diphosphorylase, EC 2.7.7.23
   N-Acetyl-D-glucosamine 1-phosphate + H+ + UTP -> Diphosphate + UDP-N-acetyl-alpha-D-glucosamine(2-)  (cytosol)
   Genes: (K5M_RS0106895 and K5M_RS0106895) or (I6L88_RS02030 [WP_002262950.1] or K5M_RS0106470)

4. UDP-N-acetylglucosamine 2-epimerase, EC 5.1.3.14
   UDP-N-acetyl-alpha-D-glucosamine(2-) <-> UDP-N-acetyl-D-mannosamine  (cytosol)
   Genes: K5M_RS0106035 or wecB [WP_002263104.1]

5. beta-1,4-N-acetylmannosaminyltransferase, EC 2.4.1.187
   UDP-N-acetyl-D-mannosamine + Undecaprenyl diphospho N-acetyl-glucosamine <-> N-Acetyl-beta-D-mannosaminyl-1,4-N-acetyl-D- glucosaminyldiphosphoundecaprenol + H+ + UDP  (cytosol)

6. UDP-N-acetyl-D-glucosamine 2-epimerase (Hydrolysis), EC 3.2.1.183, 5.1.3.14, 5.1.3.7
   H2O + UDP-N-acetyl-alpha-D-glucosamine(2-) <-> N-acetyl-D-mannosamine + H+ + UDP  (cytosol)
   Genes: wecB [WP_002263104.1] or K5M_RS0106035

7. N-acetylneuraminate synthase, EC 2.5.1.56, 4.1.3.19
   N-acetyl-D-mannosamine + H2O + Phosphoenolpyruvate -> N-acetylneuraminate + phosphate  (cytosol)
   Genes: WP_019323723.1

8. UDP-N-Acetylglucosamine 4-Epimerase, EC 5.1.3.7
   UDP-N-acetyl-alpha-D-glucosamine(2-) <-> UDP-N-acetyl-D-galactosamine(2-)  (cytosol)
   Genes: K5M_RS0108760 or WP_019323823.1 or K5M_RS0103815 or WP_002262881.1

9. UDP-N-acetylglucosamine 1-carboxyvinyltransferase (EC 2.5.1.7)
   Phosphoenolpyruvate + UDP-N-acetyl-alpha-D-glucosamine(2-) <-> phosphate + UDP-N-acetyl-3-O-(1-carboxyvinyl)-D-glucosamine  (cytosol)
   Genes: WP_002273074.1 or K5M_RS0106625 or WP_002262980.1 or K5M_RS0106405

10. N-Acetylglucosamine-6-Phosphate Deacetylase, EC 3.5.1.25
   N-acetyl-D-glucosamine 6-phosphate(2-) + H2O -> Acetate + D-Glucosamine 6-phosphate  (cytosol)
   Genes: WP_019313517.1 or K5M_RS0101775

11. Glucosamine-6-Phosphate Deaminase, EC 3.5.99.6
   D-Glucosamine 6-phosphate + H2O -> D-Fructose 6-phosphate + Ammonium  (cytosol)
   Genes: nagB [WP_002261905.1] or K5M_RS0102665

12. Glutamine-Fructose-6-Phosphate Transaminase, EC 2.6.1.16
   D-Fructose 6-phosphate + L-glutamine -> D-Glucosamine 6-phosphate + L-glutamate  (cytosol)
   Genes: K5M_RS0105110 or K5M_RS0107710

13. N-Acetylneuraminate 9-Phosphate Pyruvate-Lyase (Pyruvate-Phosphorylating), EC 2.5.1.57
   N-acetyl-D-mannosamine 6-phosphate(2-) + H2O + Phosphoenolpyruvate -> N-Acetylneuraminate 9-phosphate + phosphate  (cytosol)
   Genes: WP_019323723.1

14. UDPglucosamine 4-epimerase
   UDP-glucosamine <-> UDP-galactosamine  (cytosol)
   Genes: WP_002262881.1 or K5M_RS0103815 or WP_019323823.1 or K5M_RS0108760